thiazole component of thiamine diphosphate biosynthesis II in an organism or community that the file does not name
Subsystem of GCA_051201525.1 (dienerlab/2026_strain_course), a genome-scale metabolic model of an organism or community that the file does not name. It holds 3 reactions and 4 genes.

- H+ + Pyruvate + Glyceraldehyde3-phosphate → CO2 + 1-deoxy-D-xylulose5-phosphate in the cytosol. 1-Deoxy-D-xylulose-5-phosphate pyruvate-lyase (carboxylating) (EC 2.2.1.7), encoded by CP170812_1_1711.
- L-Cysteine + a [ThiI sulfur-carrier protein]-L-cysteine → L-Alanine + a ThiI persulfide in the cytosol. RXN-9787 (EC 2.8.1.7), encoded by CP170812_1_1192 or CP170812_1_1795 or CP170812_1_2901.
- 2 Reducedferredoxin + a ThiI persulfide + Adenylated-ThiS-Proteins → AMP + 2 Oxidizedferredoxin + a [ThiI sulfur-carrier protein]-L-cysteine + C-terminal Gly-NH-CH(2)-C(O)SH residue in the cytosol. RXN-9788 (EC 2.8.1.7), encoded by CP170812_1_1192 or CP170812_1_1795 or CP170812_1_2901.

Genes: CP170812_1_1711, CP170812_1_1192, CP170812_1_1795, CP170812_1_2901